Mus musculus (SchroederLabWSU/ecMMU1868-TPS): N-glycan synthesis
Organism: Mus musculus
20 reactions and 5 genes.

- 0.1 Dolichyl Phosphate + H2O → 0.1 Dolichol, Human Uterine Homolog + Orthophosphate in the endoplasmic_reticulum. Dolichol-phosphate phosphohydrolase, human (uterus), encoded by Alg10. MetaNetX MNXR142812.
- 0.1 Dolichol, Human Uterine Homolog [endoplasmic_reticulum] → 0.1 Dolichol, Human Uterine Homolog [cytoplasm]. Dolichol diffusion, human (uterus), no gene assigned. MetaNetX MNXR142800.
- 0.1 Dolichol, Human Uterine Homolog [cytoplasm] → 0.1 Dolichol, Human Uterine Homolog [endoplasmic_reticulum]. Dolichol diffusion, human (uterus) (reversible), no gene assigned. MetaNetX MNXR142800.
- Cytidine-5'-Triphosphate + 0.1 Dolichol, Human Uterine Homolog → Cytidine-5'-DIphosphate + 0.1 Dolichyl Phosphate + H+ in the cytoplasm. Dolichol kinase, human (uterus), no gene assigned. MetaNetX MNXR142802.
- 0.1 Dolichyl Phosphate + Guanosine-Diphosphate-Alpha-D-Mannose → 0.1 Dolichyl Phosphate D-Mannose, Human Uterine Homolog + GDP in the cytoplasm. Dolichyl-phosphate D-mannosyltransferase (uterus), encoded by Dpm3 and Dpm2 and Dpm1. MetaNetX MNXR142822.
- 0.1 Dolichyl Phosphate D-Mannose, Human Uterine Homolog [cytoplasm] → 0.1 Dolichyl Phosphate D-Mannose, Human Uterine Homolog [endoplasmic_reticulum]. Dolichol-phosphate mannose flippase (uterus), no gene assigned. MetaNetX MNXR142804.
- 0.1 Dolichyl Phosphate [endoplasmic_reticulum] → 0.1 Dolichyl Phosphate [cytoplasm]. Dolichol phosphate flippase (uterus), no gene assigned. MetaNetX MNXR142824.
- Farnesyl Diphosphate + Isopentenyl Diphosphate → Diphosphate + Trans,Trans,Cis-Geranylgeranyl Diphosphate in the cytoplasm. Trans,trans,cis-geranylgeranyl diphosphate synthase (EC 2.5.1.-), no gene assigned. MetaNetX MNXR99666.
- 17.6 Isopentenyl Diphosphate + Trans,Trans,Cis-Geranylgeranyl Diphosphate → 0.1 Dehydrodolichol Diphosphate, Human Liver Homolog + 17.6 Diphosphate in the cytoplasm. Geranylgeranyltransferase (liver), no gene assigned. MetaNetX MNXR143127.
- 0.1 Dehydrodolichol Diphosphate, Human Liver Homolog + H2O → 0.1 Dehydrodolichol Phosphate, Human Liver Homolog + H+ + Orthophosphate in the cytoplasm. Dehydrodolichol diphosphate phosphatase (liver), no gene assigned. MetaNetX MNXR142726.
- 0.1 Dehydrodolichol Phosphate, Human Liver Homolog + H2O → 0.1 Dehydrodolichol, Human Liver Homolog + Orthophosphate in the cytoplasm. Dehydrodolichol phosphate phosphatase (liver), no gene assigned. MetaNetX MNXR142728.
- 0.1 Dehydrodolichol, Human Liver Homolog + H+ + NADPH → 0.1 Dolichol, Human Liver Homolog + NADP+ in the cytoplasm. Dehydrodolichol reductase (liver), no gene assigned. MetaNetX MNXR142730.
- 0.1 Dolichol, Human Liver Homolog [cytoplasm] → 0.1 Dolichol, Human Liver Homolog [endoplasmic_reticulum]. Dolichol diffusion, human (liver) (reversible), no gene assigned. MetaNetX MNXR142799.
- 0.1 Dolichol, Human Liver Homolog [endoplasmic_reticulum] → 0.1 Dolichol, Human Liver Homolog [cytoplasm]. Dolichol diffusion, human (liver), no gene assigned. MetaNetX MNXR142799.
- Cytidine-5'-Triphosphate + 0.1 Dolichol, Human Liver Homolog → Cytidine-5'-DIphosphate + 0.1 Dolichyl Phosphate + H+ in the cytoplasm. Dolichol kinase, human (liver), no gene assigned. MetaNetX MNXR142801.
- 0.1 Dolichyl Phosphate + Uridine-5'-Diphosphate-Glucose → 0.1 Dolichyl Beta-D-Glucosyl Phosphate, Human Liver Homolog + Uridine Diphosphate in the cytoplasm. UDPglucose:dolichyl-phosphate beta-D-glucosyltransferase (liver), encoded by Alg5. MetaNetX MNXR143424.
- 0.1 Dolichyl Beta-D-Glucosyl Phosphate, Human Liver Homolog [cytoplasm] → 0.1 Dolichyl Beta-D-Glucosyl Phosphate, Human Liver Homolog [endoplasmic_reticulum]. Dolichyl beta-D-glucosyl phosphate flippase (liver), no gene assigned. MetaNetX MNXR142795.
- 0.1 Dolichyl Beta-D-Glucosyl Phosphate, Human Liver Homolog + H2O → 0.1 Dolichyl Phosphate + D-Glucose + H+ in the endoplasmic_reticulum. Dolichyl-beta-D-glucosyl-phosphate dolichylphosphohydrolase (liver), no gene assigned. MetaNetX MNXR142797.
- 0.1 Dolichyl Phosphate + H2O → 0.1 Dolichol, Human Liver Homolog + Orthophosphate in the endoplasmic_reticulum. Dolichol-phosphate phosphohydrolase, human (liver), encoded by Alg10. MetaNetX MNXR142811.
- 0.1 Dolichyl Phosphate [endoplasmic_reticulum] → 0.1 Dolichyl Phosphate [cytoplasm]. Dolichol phosphate flippase (liver), no gene assigned. MetaNetX MNXR142823.

Genes: Alg10, Dpm3, Dpm2, Dpm1, Alg5